Pentose phosphate pathway in Salmonella enterica subsp enterica serovar Typhimurium str ST1660 06
Subsystem of AGORA2 Salmonella enterica subsp enterica serovar Typhimurium str ST1660 06, a genome-scale metabolic model of Salmonella enterica subsp enterica serovar Typhimurium str ST1660 06, version 2.01. It holds 32 reactions and 50 genes.

reaction | equation | compartment | EC | gene rule | PMID
5DGLCNR: 5-dehydro-D-gluconate reductase | 5-Dehydro-D-gluconate + proton + Nicotinamide adenine dinucleotide phosphate - reduced <=> D-gluconate + Nicotinamide adenine dinucleotide phosphate | cytosol | 1.1.1.69 | AX02_RS03145 or WP_000998688.1 | -
G15LACH: D-Glucono-1,5-lactone lactonohydrolase | Gluconolactone + Water <=> D-gluconate + proton | cytosol | 3.1.1.17 | WP_000210995.1 | -
GLCND: Gluconate dehydratase | D-gluconate => 2-Dehydro-3-deoxy-D-gluconate + Water | cytosol | 4.2.1.39 | AX02_RS23790 or WP_001273723.1 | -
GNK: gluconokinase | ATP + D-gluconate => 6-Phospho-D-gluconate + ADP + proton | cytosol | 2.7.1.12 | (AX02_RS22955 or AX02_RS03155 or WP_000108342.1) or (AX02_RS22955 or AX02_RS03155 or WP_000108342.1) | -
EDD: 6-phosphogluconate dehydratase | 6-Phospho-D-gluconate => 2-Dehydro-3-deoxy-D-gluconate 6-phosphate + Water | cytosol | 4.2.1.12 | 1141101.3.1750_2.peg | -
EDA: 2-dehydro-3-deoxy-phosphogluconate aldolase | 2-Dehydro-3-deoxy-D-gluconate 6-phosphate => Glyceraldehyde 3-phosphate + Pyruvate | cytosol | 4.1.2.14 | - | -
TALA: Transaldolase | Glyceraldehyde 3-phosphate + Sedoheptulose 7-phosphate <=> D-Erythrose 4-phosphate + D-Fructose 6-phosphate | cytosol | 2.2.1.2 | 1141101.3.2402_41.peg or 1141101.3.4694_41.peg | -
FBA3: Sedoheptulose 1,7-bisphosphate D-glyceraldehyde-3-phosphate-lyase | Sedoheptulose 1,7-bisphosphate <=> Dihydroxyacetone phosphate + D-Erythrose 4-phosphate | cytosol | 4.1.2.13 | AX02_RS20430 or AX02_RS15420 | -
TKT2: Transketolase | D-Erythrose 4-phosphate + D-xylulose 5-phosphate(2-) <=> D-Fructose 6-phosphate + Glyceraldehyde 3-phosphate | cytosol | 2.2.1.1 | 1141101.3.2263_43.peg or 1141101.3.2264_44.peg or 1141101.3.2403_42.peg or 1141101.3.3057_42.peg | -
TDPGAT: D-xylulose-5-phosphate:thiamin diphosphate glycolaldehydetransferase | proton + Thiamine diphosphate + D-xylulose 5-phosphate(2-) <=> alpha,beta-Dihydroxyethyl-ThDP + Glyceraldehyde 3-phosphate | cytosol | - | WP_000006777.1 | -
TKT1: Transketolase | alpha-D-Ribose 5-phosphate + D-xylulose 5-phosphate(2-) <=> Glyceraldehyde 3-phosphate + Sedoheptulose 7-phosphate | cytosol | 2.2.1.1 | 1141101.3.2263_43.peg or 1141101.3.2264_44.peg or 1141101.3.2403_42.peg or 1141101.3.3057_42.peg | -
PFK_3: ATPSedoheptulose 7-phosphate 1-phosphotransferase | ATP + Sedoheptulose 7-phosphate => ADP + proton + Sedoheptulose 1,7-bisphosphate | cytosol | 2.7.1.11 | AX02_RS00960 | -
GND: Phosphogluconate Dehydrogenase | 6-Phospho-D-gluconate + Nicotinamide adenine dinucleotide phosphate => Carbon dioxide + Nicotinamide adenine dinucleotide phosphate - reduced + D-ribulose 5-phosphate(2-) | cytosol | 1.1.1.351, 1.1.1.44 | 1141101.3.1992_18.peg | -
RPE: Ribulose 5-Phosphate 3-Epimerase | D-ribulose 5-phosphate(2-) <=> D-xylulose 5-phosphate(2-) | cytosol | 5.1.3.1 | (WP_000600616.1 or AX02_RS01050 or AX02_RS22655 or WP_000816284.1) or (AX02_RS15175 or WP_000973708.1) | -
RPI: Ribose-5-Phosphate Isomerase | alpha-D-Ribose 5-phosphate <=> D-ribulose 5-phosphate(2-) | cytosol | 5.3.1.6 | - | -
DRBK: Deoxyribokinase | ATP + 2-deoxy-D-ribose => 2-deoxy-D-ribose 5-phosphate(2-) + ADP + proton | cytosol | 2.7.1.15 | WP_000350272.1 or WP_000844728.1 or AX02_RS24295 or WP_001520529.1 or AX02_RS00055 | -
DRPA: Deoxyribose-Phosphate Aldolase | 2-deoxy-D-ribose 5-phosphate(2-) => Acetaldehyde + Glyceraldehyde 3-phosphate | cytosol | 4.1.2.4 | - | -
r0570: 2-Deoxy-D-Ribose 1-Phosphate 1, 5-Phosphomutase Ec:5.4.2.7 | 2-Deoxy-D-ribose 1-phosphate <=> 2-deoxy-D-ribose 5-phosphate(2-) | cytosol | 5.4.2.7 | (AX02_RS03605 or WP_000816454.1) or AX02_RS02365 | -
G6PDH2: glucose 6-phosphate dehydrogenase | D-Glucose 6-phosphate + Nicotinamide adenine dinucleotide phosphate => 6-phospho-D-glucono-1,5-lactone + proton + Nicotinamide adenine dinucleotide phosphate - reduced | cytosol | - | AX02_RS13755 or (WP_000240837.1 or WP_000301711.1) | -
PGL: 6-Phosphogluconolactonase | 6-phospho-D-glucono-1,5-lactone + Water => 6-Phospho-D-gluconate + proton | cytosol | 3.1.1.31 | 1141101.3.612_32.peg | -
GLCDepp: Glucose dehydrogenase (ubiquinone-8 as acceptor), periplasmatic | D-glucose [periplasm] + Water [periplasm] + Ubiquinone-8 [cytosol] => D-gluconate [periplasm] + proton [periplasm] + Ubiquinol-8 [cytosol] | several | - | - | -
GNOXmq: beta-D-Glucose:quinone 1-oxoreductase (menaquinone) | beta D-glucose + Menaquinone 8 <=> Gluconolactone + Menaquinol 8 | cytosol | - | 1141101.3.698_17.peg | -
GNOXuqi: beta-D-Glucose:quinone 1-oxoreductase (ubiquinone), irreversible | beta D-glucose + Ubiquinone-8 => Gluconolactone + Ubiquinol-8 | cytosol | - | 1141101.3.698_17.peg | -
HMR_9800: ATP:Sedoheptulose 1-Phosphotransferase | Sedoheptulose + ATP <=> Sedoheptulose 1-phosphate + ADP + proton | cytosol | 2.7.1.3 | AX02_RS01350 | -
IDOND: L-idonate 5-dehydrogenase | 5-Dehydro-D-gluconate + proton + Nicotinamide adenine dinucleotide - reduced <=> L-Idonate + Nicotinamide adenine dinucleotide | cytosol | 1.1.1.264 | (WP_000453340.1 or AX02_RS03150) or (AX02_RS03150 or WP_000453340.1) | -
IDOND2: L-indonate 5-dehydrogenase (NADP) | 5-Dehydro-D-gluconate + proton + Nicotinamide adenine dinucleotide phosphate - reduced => L-Idonate + Nicotinamide adenine dinucleotide phosphate | cytosol | 1.1.1.264 | (AX02_RS03150 or WP_000453340.1) or (WP_000453340.1 or AX02_RS03150) | -
PPM: Phosphopentomutase | alpha-D-Ribose 1-phosphate <=> alpha-D-Ribose 5-phosphate | cytosol | 5.4.2.-, 5.4.2.2, 5.4.2.7 | (WP_000816454.1 or AX02_RS03605) or AX02_RS02365 | -
PRPPS: Phosphoribosylpyrophosphate Synthetase | ATP + alpha-D-Ribose 5-phosphate <=> AMP + proton + 5-Phospho-alpha-D-ribose 1-diphosphate | cytosol | 2.7.6.1 | (AX02_RS13155 or WP_001518537.1) or WP_000226838.1 | -
RBK: Ribokinase | ATP + D-ribose => ADP + proton + alpha-D-Ribose 5-phosphate | cytosol | 2.7.1.15 | WP_001520529.1 or AX02_RS00055 or AX02_RS24295 or WP_000844728.1 or WP_000350272.1 | -
RBK_D: D-Ribulokinase | ATP + D-ribulose => ADP + proton + D-ribulose 5-phosphate(2-) | cytosol | 2.7.1.47 | (AX02_RS04310 or WP_000951812.1) or (AX02_RS15450 or WP_001182156.1) | -
RBK_L1: L-ribulokinase (L-ribulose) | ATP + L-Ribulose => ADP + proton + L-Ribulose 5-phosphate | cytosol | 2.7.1.16 | WP_000951812.1 or AX02_RS04310 | -
XYLK: Xylulokinase | ATP + D-xylulose => ADP + proton + D-xylulose 5-phosphate(2-) | cytosol | 2.7.1.17 | AX02_RS23590 | -